One subsystem of Gut microbiome atlas model msp_0126, a genome-scale metabolic model of [Ruminococcus] torques (metagenomic species pangenome msp_0126): 53 reactions.
The model file names no subsystems; reactions are grouped by the subsystem or pathway that their identifiers have in BiGG, VMH, KEGG or MetaCyc, so a group may be only a fragment of its pathway.

reaction | equation | compartment | EC | gene rule | PMID
Cytidine-5'-monophosphate phosphoribo(deoxyribo)hydrolase | H2O + CMP ⇌ ribose-5-phosphate + Cytosine | cytosol | 3.2.2.10 | - | -
Cytosine aminohydrolase | H2O + H+ + Cytosine → NH3 + Uracil | cytosol | 3.5.4.1 | - | -
UMP:pyrophosphate phosphoribosyltransferase | Uracil + PRPP → PPi + UMP | cytosol | 2.4.2.9 | - | -
ATP:nucleoside-phosphate phosphotransferase | ATP + UMP ⇌ ADP + UDP | cytosol | 2.7.4.4, 2.7.4.14, 2.7.4.22, 2.7.4.- | - | -
Uridine 5'-monophosphate phosphohydrolase | H2O + UMP → Phosphate + H+ + Uridine | cytosol | 3.1.3.5, 3.1.3.5 | - | -
ATP:uridine 5'-phosphotransferase | ATP + Uridine → ADP + UMP | cytosol | 2.7.1.48 | - | -
Orotidine-5'-phosphate carboxy-lyase | H+ + Orotidylic acid ⇌ CO2 + UMP | cytosol | 4.1.1.23 | - | -
UTP:uridine 5'-phosphotransferase | UTP + Uridine → UDP + UMP | cytosol | 2.7.1.48 | - | -
GTP:uridine 5'-phosphotransferase | GTP + Uridine → GDP + UMP | cytosol | 2.7.1.48 | - | -
ITP:uridine 5'-phosphotransferase | ITP + Uridine → IDP + UMP | cytosol | 2.7.1.48 | - | -
Uridine:orthophosphate ribosyltransferase | Phosphate + H+ + Uridine ⇌ Uracil + Ribose 1-phosphate | cytosol | 2.4.2.2, 2.4.2.3 | - | -
5,6-Dihydrouracil:NAD+ oxidoreductase | NADH + H+ + Uracil → NAD + Hydrouracil | cytosol | 1.3.1.1 | - | -
5,6-Dihydrouracil amidohydrolase | H2O + Hydrouracil → H+ + 3-Ureidopropanoate | cytosol | 3.5.2.2 | - | -
N-Carbamoyl-beta-alanine amidohydrolase | H2O + 2 H+ + 3-Ureidopropanoate → CO2 + NH3 + beta-Alanine | cytosol | 3.5.1.6 | - | -
deoxyuridine:orthophosphate 2-deoxy-D-ribosyltransferase | Phosphate + H+ + Deoxyuridine ⇌ Uracil + deoxyribose-1-phosphate | cytosol | 2.4.2.1, 2.4.2.4, 2.4.2.23, 2.4.2.2 | - | -
Thymidine:orthophosphate deoxyribosyltransferase | Phosphate + H+ + Thymidine ⇌ Thymine + deoxyribose-1-phosphate | cytosol | 2.4.2.4 | - | -
5,6-Dihydrothymine:NAD+ oxidoreductase | NADH + H+ + Thymine → NAD + Dihydrothymine | cytosol | 1.3.1.1 | - | -
5,6-Dihydrothymine amidohydrolase | H2O + Dihydrothymine → H+ + 3-Ureidoisobutyrate | cytosol | 3.5.2.2 | - | -
3-Ureidoisobutyrate amidohydrolase | H2O + 2 H+ + 3-Ureidoisobutyrate → CO2 + NH3 + 3-Aminoisobutanoate | cytosol | 3.5.1.6 | - | -
Cytidine:orthophosphate alpha-D-ribosyltransferase | Phosphate + H+ + Cytidine ⇌ Cytosine + Ribose 1-phosphate | cytosol | 2.4.2.2 | - | -
dGTP:uridine 5'-phosphotransferase | dGTP + Uridine → UMP + dGDP | cytosol | 2.7.1.48 | - | -
dUTP:uridine 5'-phosphotransferase | Uridine + dUTP → UMP + dUDP | cytosol | 2.7.1.48 | - | -
Cytidine-5'-monophosphate phosphohydrolase | H2O + CMP → Phosphate + H+ + Cytidine | cytosol | 3.1.3.5, 3.1.3.5 | - | -
ATP:cytidine 5'-phosphotransferase | ATP + Cytidine → ADP + CMP | cytosol | 2.7.1.48 | - | -
UTP:cytidine 5'-phosphotransferase | UTP + Cytidine → UDP + CMP | cytosol | 2.7.1.48 | - | -
GTP:cytidine 5'-phosphotransferase | GTP + Cytidine → GDP + CMP | cytosol | 2.7.1.48 | - | -
ITP:cytidine 5'-phosphotransferase | ITP + Cytidine → CMP + IDP | cytosol | 2.7.1.48 | - | -
Cytidine aminohydrolase | H2O + H+ + Cytidine → NH3 + Uridine | cytosol | 3.5.4.5 | - | -
dGTP:cytidine 5'-phosphotransferase | dGTP + Cytidine → CMP + dGDP | cytosol | 2.7.1.48 | - | -
dUTP:cytidine 5'-phosphotransferase | dUTP + Cytidine → CMP + dUDP | cytosol | 2.7.1.48 | - | -
ATP:CMP phosphotransferase | ATP + CMP ⇌ ADP + CDP | cytosol | 2.7.4.14 | - | -
UTP:ammonia ligase(ADP-forming) | ATP + NH3 + UTP ⇌ ADP + Phosphate + CTP + 2 H+ | cytosol | 6.3.4.2 | - | -
UTP:ammonia ligase(ADP-forming) | H2O + ATP + L-Glutamine + UTP → ADP + Phosphate + L-Glutamate + CTP + 2 H+ | cytosol | 6.3.4.2 | - | -
Carbon-dioxide:L-glutamine amido-ligase (ADP-forming, | H2O + 2 ATP + L-Glutamine + H2CO3 → 2 ADP + Phosphate + L-Glutamate + H+ + Carbamoylphosphate | cytosol | 6.3.5.5 | - | -
Carbamoyl-phosphate:L-aspartate carbamoyltransferase | L-Aspartate + Carbamoylphosphate → Phosphate + 2 H+ + N-Carbamoyl-L-aspartate | cytosol | 2.1.3.2 | - | -
(S)-Dihydroorotate amidohydrolase | H2O + S-Dihydroorotate ⇌ H+ + N-Carbamoyl-L-aspartate | cytosol | 3.5.2.3 | - | -
5-Methylcytosine aminohydrolase | H2O + H+ + 5-Methylcytosine → NH3 + Thymine | cytosol | 3.5.4.1 | - | -
ATP:dTMP phosphotransferase | ATP + dTMP ⇌ ADP + dTDP | cytosol | 2.7.4.12, 2.7.4.9 | - | -
Deoxycytidine aminohydrolase | H2O + H+ + Deoxycytidine → NH3 + Deoxyuridine | cytosol | 3.5.4.14, 3.5.4.5 | - | -
ATP:deoxyuridine 5'-phosphotransferase | ATP + Deoxyuridine → ADP + dUMP | cytosol | 2.7.1.21 | - | -
5'-nucleotidase (dUMP) | H2O + dUMP → Phosphate + H+ + Deoxyuridine | cytosol | 3.1.3.5, 3.1.3.5 | - | -
ATP:pseudouridine 5'-phosphotransferase | ATP + Pseudouridine → ADP + Pseudouridine 5'-phosphate | cytosol | 2.7.1.83 | - | -
2',3'-Cyclic UMP 3'-nucleotidohydrolase | H2O + 2',3'-Cyclic UMP → 3'-UMP | cytosol | 3.1.4.16 | - | -
Uridine 3'-monophosphate phosphohydrolase | H2O + 3'-UMP → Phosphate + H+ + Uridine | cytosol | 3.1.3.6 | - | -
2',3'-Cyclic CMP 3'-nucleotidohydrolase | H2O + 2',3'-Cyclic CMP → 3'-CMP | cytosol | 3.1.4.16 | - | -
Cytidine 3'-phosphate phosphohydrolase | H2O + 3'-CMP → Phosphate + H+ + Cytidine | cytosol | 3.1.3.6 | - | -
Ribonucleotide reductase: UTP | UTP + trdrd → H2O + dUTP + trdox | cytosol | 1.17.4.2 | - | -
dUTP nucleotidohydrolase | H2O + dUTP → PPi + dUMP | cytosol | 3.6.1.19, 3.6.1.23 | - | -
TRDR | NADP + trdrd → NADPH + H+ + trdox | cytosol | 1.6.4.5, 1.8.1.9 | - | -
2'-Deoxyuridine 5'-diphosphate:oxidized-thioredoxin | UDP + trdrd → H2O + dUDP + trdox | cytosol | 1.17.4.1 | - | -
(S)-Dihydroorotate:oxygen oxidoreductase | O2 + S-Dihydroorotate → H2O2 + Orotate | cytosol | 1.3.3.1, 1.3.99.11 | - | -
(S)-Dihydroorotate:(acceptor) oxidoreductase | NADH + H+ + Orotate → NAD + S-Dihydroorotate | cytosol | 1.3.1.14, 1.3.99.11, 1.3.3.2 | - | -
Orotidine-5'-phosphate:pyrophosphate phosphoribosyltransferase | PRPP + Orotate → PPi + Orotidylic acid | cytosol | 2.4.2.10 | - | -

Subsystem: Pyrimidine metabolism